One subsystem of AGORA2 Streptococcus pneumoniae GA47210, a genome-scale metabolic model of Streptococcus pneumoniae GA47210, version 2.01: 92 reactions and 3 genes.

- 10-methyl-undecanoyl-ACP + H+ + Malonyl-[acyl-carrier protein] -> 12-methyl-3-oxo-tridecanoyl-ACP + acyl carrier protein + CO2 in the cytosol. 10-methyl-undecanoyl-ACPmalonyl-[acyl-carrier-protein] C-acyltransferase (decarboxylating) (EC 2.3.1.41), encoded by CN24_RS05095 and CN24_RS05070. MetaNetX MNXR47572.
- 12-methyl-3-oxo-tridecanoyl-ACP + H+ + NADPH <-> 12-methyl-3-hydroxy-tridecanoyl-ACP + NADP+ in the cytosol. 12-methyl-3-oxo-tridecanoyl-ACPNADP+ oxidoreductase (EC 1.1.1.100), encoded by CN24_RS05090. MetaNetX MNXR27700.
- 12-methyl-tridecanoyl-ACP + H+ + Malonyl-[acyl-carrier protein] -> 14-methyl-3-oxo-pentadecanoyl-ACP + acyl carrier protein + CO2 in the cytosol. 12-methyl-tridecanoyl-ACPmalonyl-[acyl-carrier-protein] C-acyltransferase (decarboxylating) (EC 2.3.1.41), encoded by CN24_RS05095 and CN24_RS05070. MetaNetX MNXR47573.
- 14-methyl-3-oxo-pentadecanoyl-ACP + H+ + NADPH <-> 14-methyl-3-hydroxy-pentadecanoyl-ACP + NADP+ in the cytosol. 14-methyl-3-oxo-pentadecanoyl-ACPNADP+ oxidoreductase (EC 1.1.1.100), encoded by CN24_RS05090. MetaNetX MNXR27704.
- 2-methylpropionyl-ACP,isobutyryl-ACP + H+ + Malonyl-[acyl-carrier protein] -> 4-methyl-3-oxo-pentanoyl-ACP + acyl carrier protein + CO2 in the cytosol. 2-methylpropionyl-ACPmalonyl-[acyl-carrier-protein] C-acyltransferase (decarboxylating) (EC 2.3.1.41), encoded by CN24_RS05070 and CN24_RS05095. MetaNetX MNXR47568.
- 4-methyl-3-oxo-pentanoyl-ACP + H+ + NADPH <-> 4-methyl-3-hydroxy-pentanoyl-ACP + NADP+ in the cytosol. 4-methyl-3-oxo-pentanoyl-ACPNADP+ oxidoreductase (EC 1.1.1.100), encoded by CN24_RS05090. MetaNetX MNXR27684.
- 3-methylbutanoyl-ACP,isovaleryl-ACP + H+ + Malonyl-[acyl-carrier protein] -> 5-methyl-3-oxo-hexanoyl-ACP + acyl carrier protein + CO2 in the cytosol. 3-methylbutanoyl-ACPmalonyl-[acyl-carrier-protein] C-acyltransferase (decarboxylating) (EC 2.3.1.41), encoded by CN24_RS05070 and CN24_RS05095. MetaNetX MNXR47561.
- 5-methyl-3-oxo-hexanoyl-ACP + H+ + NADPH <-> 5-methyl-3-hydroxy-hexanoyl-ACP + NADP+ in the cytosol. 5-methyl-3-oxo-hexanoyl-ACPNADP+ oxidoreductase (EC 1.1.1.100), encoded by CN24_RS05090. MetaNetX MNXR27659.
- 5-methyl-3-hydroxy-hexanoyl-ACP -> 5-methyl-trans-hex-2-enoyl-ACP + H2O in the cytosol. 5-methyl-3-hydroxy-hexanoyl-ACP hydro-lyase (EC 4.2.1.59), no gene assigned. MetaNetX MNXR27660.
- 5-methyl-trans-hex-2-enoyl-ACP + H+ + NADPH -> 5-methyl-hexanoyl-ACP + NADP+ in the cytosol. 5mthex2eACP[c][e]:nad[c]P+ oxidoreductase (A-specific) (EC 1.3.1.10), no gene assigned. MetaNetX MNXR27661.
- 5-methyl-hexanoyl-ACP + H+ + Malonyl-[acyl-carrier protein] -> 7-methyl-3-oxo-octanoyl-ACP + acyl carrier protein + CO2 in the cytosol. 5-methyl-hexanoyl-ACPmalonyl-[acyl-carrier-protein] C-acyltransferase (decarboxylating) (EC 2.3.1.41), encoded by CN24_RS05095 and CN24_RS05070. MetaNetX MNXR47562.
- 7-methyl-3-oxo-octanoyl-ACP + H+ + NADPH <-> 7-methyl-3-hydroxy-octanoyl-ACP + NADP+ in the cytosol. 7-methyl-3-oxo-octanoyl-ACPNADP+ oxidoreductase (EC 1.1.1.100), encoded by CN24_RS05090. MetaNetX MNXR27663.
- 7-methyl-3-hydroxy-octanoyl-ACP -> 7-methyl-trans-oct-2-enoyl-ACP + H2O in the cytosol. 7-methyl-3-hydroxy-octanoyl-ACP hydro-lyase (EC 4.2.1.59), no gene assigned. MetaNetX MNXR27664.
- 7-methyl-trans-oct-2-enoyl-ACP + H+ + NADPH -> 7-methyl-octanoyl-ACP + NADP+ in the cytosol. 7mtoct2eACP[c][e]:nad[c]P+ oxidoreductase (A-specific) (EC 1.3.1.10), no gene assigned. MetaNetX MNXR27665.
- 7-methyl-octanoyl-ACP + H+ + Malonyl-[acyl-carrier protein] -> 9-methyl-3-oxo-decanoyl-ACP + acyl carrier protein + CO2 in the cytosol. 7-methyl-octanoyl-ACPmalonyl-[acyl-carrier-protein] C-acyltransferase (decarboxylating) (EC 2.3.1.41), encoded by CN24_RS05095 and CN24_RS05070. MetaNetX MNXR47563.
- 9-methyl-3-oxo-decanoyl-ACP + H+ + NADPH <-> 9-methyl-3-hydroxy-decanoyl-ACP + NADP+ in the cytosol. 9-methyl-3-oxo-decanoyl-ACPNADP+ oxidoreductase (EC 1.1.1.100), encoded by CN24_RS05090. MetaNetX MNXR27667.
- 9-methyl-3-hydroxy-decanoyl-ACP -> 9-methyl-trans-dec-2-enoyl-ACP + H2O in the cytosol. 9-methyl-3-hydroxy-decanoyl-ACP hydro-lyase (EC 4.2.1.59), no gene assigned. MetaNetX MNXR27668.
- 9-methyl-trans-dec-2-enoyl-ACP + H+ + NADH -> 9-methyl-decanoyl-ACP + NAD+ in the cytosol. 9-methyl-trans-dec-2-enoyl-ACPNAD+ oxidoreductase (A-specific) (EC 1.3.1.9), no gene assigned. MetaNetX MNXR27715.
- 9-methyl-decanoyl-ACP + H+ + Malonyl-[acyl-carrier protein] -> 11-methyl-3-oxo-dodecanoyl-ACP + acyl carrier protein + CO2 in the cytosol. 9-methyl-decanoyl-ACPmalonyl-[acyl-carrier-protein] C-acyltransferase (decarboxylating) (EC 2.3.1.41), encoded by CN24_RS05095 and CN24_RS05070. MetaNetX MNXR47564.
- 11-methyl-3-oxo-dodecanoyl-ACP + H+ + NADPH <-> 11-methyl-3-hydroxy-dodecanoyl-ACP + NADP+ in the cytosol. 11-methyl-3-oxo-dodecanoyl-ACPNADP+ oxidoreductase (EC 1.1.1.100), encoded by CN24_RS05090. MetaNetX MNXR27671.
- 11-methyl-3-hydroxy-dodecanoyl-ACP -> 11-methyl-trans-dodec-2-enoyl-ACP + H2O in the cytosol. 11-methyl-3-hydroxy-dodecanoyl-ACP hydro-lyase (EC 4.2.1.59), no gene assigned. MetaNetX MNXR27672.
- 11-methyl-trans-dodec-2-enoyl-ACP + H+ + NADH -> 11-methyl-dodecanoyl-ACP + NAD+ in the cytosol. 11-methyl-trans-dodec-2-enoyl-ACPNAD+ oxidoreductase (A-specific) (EC 1.3.1.9), no gene assigned. MetaNetX MNXR27716.
- 11-methyl-dodecanoyl-ACP + H+ + Malonyl-[acyl-carrier protein] -> 13-methyl-3-oxo-tetra-decanoyl-ACP + acyl carrier protein + CO2 in the cytosol. 11-methyl-dodecanoyl-ACPmalonyl-[acyl-carrier-protein] C-acyltransferase (decarboxylating) (EC 2.3.1.41), encoded by CN24_RS05070 and CN24_RS05095. MetaNetX MNXR47565.
- 13-methyl-3-oxo-tetra-decanoyl-ACP + H+ + NADPH <-> 13-methyl-3-hydroxy-tetra-decanoyl-ACP + NADP+ in the cytosol. 13-methyl-3-oxo-tetra-decanoyl-ACPNADP+ oxidoreductase (EC 1.1.1.100), encoded by CN24_RS05090. MetaNetX MNXR27675.
- 13-methyl-3-hydroxy-tetra-decanoyl-ACP -> 13-methyl-trans-tetra-dec-2-enoyl-ACP + H2O in the cytosol. 13-methyl-3-hydroxy-tetra-decanoyl-ACP hydro-lyase (EC 4.2.1.59), no gene assigned. MetaNetX MNXR27676.
- 13-methyl-trans-tetra-dec-2-enoyl-ACP + H+ + NADH -> 13-methyl-tetra-decanoyl-ACP + NAD+ in the cytosol. 13-methyl-trans-tetra-dec-2-enoyl-ACPNAD+ oxidoreductase (A-specific) (EC 1.3.1.9), no gene assigned. MetaNetX MNXR27717.
- 13-methyl-tetra-decanoyl-ACP + H+ + Malonyl-[acyl-carrier protein] -> 15-methyl-3-oxo-hexa-decanoyl-ACP + acyl carrier protein + CO2 in the cytosol. 13-methyl-tetra-decanoyl-ACPmalonyl-[acyl-carrier-protein] C-acyltransferase (decarboxylating) (EC 2.3.1.41), encoded by CN24_RS05095 and CN24_RS05070. MetaNetX MNXR47566.
- 15-methyl-3-oxo-hexa-decanoyl-ACP + H+ + NADPH <-> 15-methyl-3-hydroxy-hexa-decanoyl-ACP + NADP+ in the cytosol. 15-methyl-3-oxo-hexa-decanoyl-ACPNADP+ oxidoreductase (EC 1.1.1.100), encoded by CN24_RS05090. MetaNetX MNXR27679.
- 15-methyl-3-hydroxy-hexa-decanoyl-ACP -> 15-methyl-trans-hexa-dec-2-enoyl-ACP + H2O in the cytosol. 15-methyl-3-hydroxy-hexa-decanoyl-ACP hydro-lyase (EC 4.2.1.59), no gene assigned. MetaNetX MNXR27680.
- 15-methyl-trans-hexa-dec-2-enoyl-ACP + H+ + NADPH -> 15-methyl-hexa-decanoyl-ACP + NADP+ in the cytosol. 15mtpalm2eACP[c][e]:nad[c]P+ oxidoreductase (A-specific) (EC 1.3.1.10), no gene assigned. MetaNetX MNXR27681.
- 2-methylbutanoyl-ACP,2-methylbutyryl-ACP + H+ + Malonyl-[acyl-carrier protein] -> 4-methyl-3-oxo-hexanoyl-ACP + acyl carrier protein + CO2 in the cytosol. 4-methyl-3-oxo-hexanoyl-ACPmalonyl-[acyl-carrier-protein] C-acyltransferase (decarboxylating) (EC 2.3.1.41), encoded by CN24_RS05095 and CN24_RS05070. MetaNetX MNXR47554.
- 4-methyl-3-oxo-hexanoyl-ACP + H+ + NADPH <-> 4-methyl-3-hydroxy-hexanoyl-ACP + NADP+ in the cytosol. 4-methyl-3-oxo-hexanoyl-ACPNADP+ oxidoreductase (EC 1.1.1.100), encoded by CN24_RS05090. MetaNetX MNXR27634.
- 4-methyl-3-hydroxy-hexanoyl-ACP -> 4-methyl-trans-hex-2-enoyl-ACP + H2O in the cytosol. 4-methyl-3-hydroxy-hexanoyl-ACP hydro-lyase (EC 4.2.1.59), no gene assigned. MetaNetX MNXR27635.
- 4-methyl-trans-hex-2-enoyl-ACP + H+ + NADPH -> 4-methyl-hexanoyl-ACP + NADP+ in the cytosol. 4mthex2eACP[c][e]:nad[c]P+ oxidoreductase (A-specific) (EC 1.3.1.10), no gene assigned. MetaNetX MNXR27636.
- 4-methyl-hexanoyl-ACP + H+ + Malonyl-[acyl-carrier protein] -> 6-methyl-3-oxo-octanoyl-ACP + acyl carrier protein + CO2 in the cytosol. 4-methyl-hexanoyl-ACPmalonyl-[acyl-carrier-protein] C-acyltransferase (decarboxylating) (EC 2.3.1.41), encoded by CN24_RS05070 and CN24_RS05095. MetaNetX MNXR47555.
- 6-methyl-3-oxo-octanoyl-ACP + H+ + NADPH <-> 6-methyl-3-hydroxy-octanoyl-ACP + NADP+ in the cytosol. 6-methyl-3-oxo-octanoyl-ACPNADP+ oxidoreductase (EC 1.1.1.100), encoded by CN24_RS05090. MetaNetX MNXR27638.
- 6-methyl-3-hydroxy-octanoyl-ACP -> 6-methyl-trans-oct-2-enoyl-ACP + H2O in the cytosol. 6-methyl-3-hydroxy-octanoyl-ACP hydro-lyase (EC 4.2.1.59), no gene assigned. MetaNetX MNXR27639.
- 6-methyl-trans-oct-2-enoyl-ACP + H+ + NADH -> 6-methyl-octanoyl-ACP + NAD+ in the cytosol. 6-methyl-trans-oct-2-enoyl-ACPNAD+ oxidoreductase (A-specific) (EC 1.3.1.9), no gene assigned. MetaNetX MNXR27708.
- 6-methyl-octanoyl-ACP + H+ + Malonyl-[acyl-carrier protein] -> 8-methyl-3-oxo-decanoyl-ACP + acyl carrier protein + CO2 in the cytosol. 6-methyl-octanoyl-ACPmalonyl-[acyl-carrier-protein] C-acyltransferase (decarboxylating) (EC 2.3.1.41), encoded by CN24_RS05070 and CN24_RS05095. MetaNetX MNXR47556.
- 8-methyl-3-oxo-decanoyl-ACP + H+ + NADPH <-> 8-methyl-3-hydroxy-decanoyl-ACP + NADP+ in the cytosol. 8-methyl-3-oxo-decanoyl-ACPNADP+ oxidoreductase (EC 1.1.1.100), encoded by CN24_RS05090. MetaNetX MNXR27642.
- 8-methyl-3-hydroxy-decanoyl-ACP -> 8-methyl-trans-dec-2-enoyl-ACP + H2O in the cytosol. 8-methyl-3-hydroxy-decanoyl-ACP hydro-lyase (EC 4.2.1.59), no gene assigned. MetaNetX MNXR27643.
- 8-methyl-trans-dec-2-enoyl-ACP + H+ + NADH -> 8-methyl-decanoyl-ACP + NAD+ in the cytosol. 8-methyl-trans-dec-2-enoyl-ACPNAD+ oxidoreductase (A-specific) (EC 1.3.1.9), no gene assigned. MetaNetX MNXR27709.
- 8-methyl-decanoyl-ACP + H+ + Malonyl-[acyl-carrier protein] -> 10-methyl-3-oxo-dodecanoyl-ACP + acyl carrier protein + CO2 in the cytosol. 8-methyl-decanoyl-ACPmalonyl-[acyl-carrier-protein] C-acyltransferase (decarboxylating) (EC 2.3.1.41), encoded by CN24_RS05070 and CN24_RS05095. MetaNetX MNXR47557.
- 10-methyl-3-oxo-dodecanoyl-ACP + H+ + NADPH <-> 10-methyl-3-hydroxy-dodecanoyl-ACP + NADP+ in the cytosol. 10-methyl-3-oxo-dodecanoyl-ACPNADP+ oxidoreductase (EC 1.1.1.100), encoded by CN24_RS05090. MetaNetX MNXR27646.
- 10-methyl-3-hydroxy-dodecanoyl-ACP -> 10-methyl-trans-dodec-2-enoyl-ACP + H2O in the cytosol. 10-methyl-3-hydroxy-dodecanoyl-ACP hydro-lyase (EC 4.2.1.59), no gene assigned. MetaNetX MNXR27647.
- 10-methyl-trans-dodec-2-enoyl-ACP + H+ + NADPH -> 10-methyl-dodecanoyl-ACP + NADP+ in the cytosol. 10mtddec2eACP[c][e]:nad[c]P+ oxidoreductase (A-specific) (EC 1.3.1.10), no gene assigned. MetaNetX MNXR27648.
- 10-methyl-dodecanoyl-ACP + H+ + Malonyl-[acyl-carrier protein] -> 12-methyl-3-oxo-tetra-decanoyl-ACP + acyl carrier protein + CO2 in the cytosol. 10-methyl-dodecanoyl-ACPmalonyl-[acyl-carrier-protein] C-acyltransferase (decarboxylating) (EC 2.3.1.41), encoded by CN24_RS05070 and CN24_RS05095. MetaNetX MNXR47558.
- 12-methyl-3-oxo-tetra-decanoyl-ACP + H+ + NADPH <-> 12-methyl-3-hydroxy-tetra-decanoyl-ACP + NADP+ in the cytosol. 12-methyl-3-oxo-tetra-decanoyl-ACPNADP+ oxidoreductase (EC 1.1.1.100), encoded by CN24_RS05090. MetaNetX MNXR27650.
- 12-methyl-3-hydroxy-tetra-decanoyl-ACP -> 12-methyl-trans-tetra-dec-2-enoyl-ACP + H2O in the cytosol. 12-methyl-3-hydroxy-tetra-decanoyl-ACP hydro-lyase (EC 4.2.1.59), no gene assigned. MetaNetX MNXR27651.
- 12-methyl-trans-tetra-dec-2-enoyl-ACP + H+ + NADH -> 12-methyl-tetra-decanoyl-ACP + NAD+ in the cytosol. 12-methyl-trans-tetra-dec-2-enoyl-ACPNAD+ oxidoreductase (A-specific) (EC 1.3.1.9), no gene assigned. MetaNetX MNXR27711.
- 12-methyl-tetra-decanoyl-ACP + H+ + Malonyl-[acyl-carrier protein] -> 14-methyl-3-oxo-hexa-decanoyl-ACP + acyl carrier protein + CO2 in the cytosol. 12-methyl-tetra-decanoyl-ACPmalonyl-[acyl-carrier-protein] C-acyltransferase (decarboxylating) (EC 2.3.1.41), encoded by CN24_RS05095 and CN24_RS05070. MetaNetX MNXR47559.
- 14-methyl-3-oxo-hexa-decanoyl-ACP + H+ + NADPH <-> 14-methyl-3-hydroxy-hexa-decanoyl-ACP + NADP+ in the cytosol. 14-methyl-3-oxo-hexa-decanoyl-ACPNADP+ oxidoreductase (EC 1.1.1.100), encoded by CN24_RS05090. MetaNetX MNXR27654.
- 14-methyl-3-hydroxy-hexa-decanoyl-ACP -> 14-methyl-trans-hexa-dec-2-enoyl-ACP + H2O in the cytosol. 14-methyl-3-hydroxy-hexa-decanoyl-ACP hydro-lyase (EC 4.2.1.59), no gene assigned. MetaNetX MNXR27655.
- 14-methyl-trans-hexa-dec-2-enoyl-ACP + H+ + NADPH -> 14-methyl-hexa-decanoyl-ACP + NADP+ in the cytosol. 14mtpalm2eACP[c][e]:nad[c]P+ oxidoreductase (A-specific) (EC 1.3.1.10), no gene assigned. MetaNetX MNXR27656.
- 4-methyl-pentanoyl-ACP + H+ + Malonyl-[acyl-carrier protein] -> 6-methyl-3-oxo-heptanoyl-ACP + acyl carrier protein + CO2 in the cytosol. 4-methyl-pentanoyl-ACPmalonyl-[acyl-carrier-protein] C-acyltransferase (decarboxylating) (EC 2.3.1.41), encoded by CN24_RS05095 and CN24_RS05070. MetaNetX MNXR47569.
- 6-methyl-3-oxo-heptanoyl-ACP + H+ + NADPH <-> 6-methyl-3-hydroxy-heptanoyl-ACP + NADP+ in the cytosol. 6-methyl-3-oxo-heptanoyl-ACPNADP+ oxidoreductase (EC 1.1.1.100), encoded by CN24_RS05090. MetaNetX MNXR27688.
- 6-methyl-heptanoyl-ACP + H+ + Malonyl-[acyl-carrier protein] -> 8-methyl-3-oxo-nonanoyl-ACP + acyl carrier protein + CO2 in the cytosol. 6-methyl-heptanoyl-ACPmalonyl-[acyl-carrier-protein] C-acyltransferase (decarboxylating) (EC 2.3.1.41), encoded by CN24_RS05070 and CN24_RS05095. MetaNetX MNXR47570.
- 8-methyl-3-oxo-nonanoyl-ACP + H+ + NADPH <-> 8-methyl-3-hydroxy-nonanoyl-ACP + NADP+ in the cytosol. 8-methyl-3-oxo-nonanoyl-ACPNADP+ oxidoreductase (EC 1.1.1.100), encoded by CN24_RS05090. MetaNetX MNXR27692.
- 8-methyl-nonanoyl-ACP + H+ + Malonyl-[acyl-carrier protein] -> 10-methyl-3-oxo-undecanoyl-ACP + acyl carrier protein + CO2 in the cytosol. 8-methyl-nonanoyl-ACPmalonyl-[acyl-carrier-protein] C-acyltransferase (decarboxylating) (EC 2.3.1.41), encoded by CN24_RS05070 and CN24_RS05095. MetaNetX MNXR47571.
- 10-methyl-3-oxo-undecanoyl-ACP + H+ + NADPH <-> 10-methyl-3-hydroxy-undecanoyl-ACP + NADP+ in the cytosol. 10-methyl-3-oxo-undecanoyl-ACPNADP+ oxidoreductase (EC 1.1.1.100), encoded by CN24_RS05090. MetaNetX MNXR27696.
- Acetyl-ACP + H+ + Malonyl-[acyl-carrier protein] -> acyl carrier protein + Acetoacetyl-ACP + CO2 in the cytosol. beta-ketoacyl-ACP synthase (EC 2.3.1.41), encoded by CN24_RS05070 and CN24_RS05095. MetaNetX MNXR83172.
- Acetoacetyl-ACP + H+ + NADPH <-> (3R)-3-Hydroxyacyl-[acyl-carrier protein] + NADP+ in the cytosol. 3-oxoacyl-[acyl-carrier-protein] reductase (n-C4:0) (EC 1.1.1.100), encoded by CN24_RS05090. MetaNetX MNXR74285.
- (3R)-3-Hydroxyacyl-[acyl-carrier protein] -> But-2-enoyl-[acyl-carrier protein] + H2O in the cytosol. 3-hydroxyacyl-[acyl-carrier-protein] dehydratase (n-C4:0) (EC 4.2.1.59), no gene assigned. MetaNetX MNXR71008.
- But-2-enoyl-[acyl-carrier protein] + H+ + NADH -> Butyryl-ACP (n-C4:0ACP) + NAD+ in the cytosol. enoyl-[acyl-carrier-protein] reductase (NADH) (n-C4:0) (EC 1.3.1.9), no gene assigned.
- Butyryl-ACP (n-C4:0ACP) + H+ + Malonyl-[acyl-carrier protein] -> 3-Oxohexanoyl-[acyl-carrier protein] + acyl carrier protein + CO2 in the cytosol. 3-oxoacyl-[acyl-carrier-protein] synthase (n-C6:0) (EC 2.3.1.41), encoded by CN24_RS05070 and CN24_RS05095. MetaNetX MNXR81385.
- 3-Oxohexanoyl-[acyl-carrier protein] + H+ + NADPH <-> (R)-3-Hydroxyhexanoyl-[acyl-carrier protein] + NADP+ in the cytosol. 3-oxoacyl-[acyl-carrier-protein] reductase (n-C6:0) (EC 1.1.1.100), encoded by CN24_RS05090. MetaNetX MNXR68190.
- (R)-3-Hydroxyhexanoyl-[acyl-carrier protein] -> H2O + trans-Hex-2-enoyl-[acyl-carrier protein] in the cytosol. 3-hydroxyacyl-[acyl-carrier-protein] dehydratase (n-C6:0) (EC 4.2.1.59), no gene assigned. MetaNetX MNXR68177.
- H+ + NADH + trans-Hex-2-enoyl-[acyl-carrier protein] -> Hexanoyl-ACP (n-C6:0ACP) + NAD+ in the cytosol. enoyl-[acyl-carrier-protein] reductase (NADH) (n-C6:0) (EC 1.3.1.9), no gene assigned. MetaNetX MNXR68780.
- H+ + Hexanoyl-ACP (n-C6:0ACP) + Malonyl-[acyl-carrier protein] -> 3-Oxooctanoyl-[acyl-carrier protein] + acyl carrier protein + CO2 in the cytosol. 3-oxoacyl-[acyl-carrier-protein] synthase (n-C8:0) (EC 2.3.1.41), encoded by CN24_RS05095 and CN24_RS05070. MetaNetX MNXR81386.
- 3-Oxooctanoyl-[acyl-carrier protein] + H+ + NADPH <-> (R)-3-Hydroxyoctanoyl-[acyl-carrier protein] + NADP+ in the cytosol. 3-oxoacyl-[acyl-carrier-protein] reductase (n-C8:0) (EC 1.1.1.100), encoded by CN24_RS05090. MetaNetX MNXR68191.
- (R)-3-Hydroxyoctanoyl-[acyl-carrier protein] -> H2O + trans-Oct-2-enoyl-[acyl-carrier protein] in the cytosol. 3-hydroxyacyl-[acyl-carrier-protein] dehydratase (n-C8:0) (EC 4.2.1.59), no gene assigned. MetaNetX MNXR68178.
- H+ + NADH + trans-Oct-2-enoyl-[acyl-carrier protein] -> NAD+ + Octanoyl-ACP (n-C8:0ACP) in the cytosol. enoyl-[acyl-carrier-protein] reductase (NADH) (n-C8:0) (EC 1.3.1.9), no gene assigned. MetaNetX MNXR68782.
- H+ + Malonyl-[acyl-carrier protein] + Octanoyl-ACP (n-C8:0ACP) -> 3-Oxodecanoyl-[acyl-carrier protein] + acyl carrier protein + CO2 in the cytosol. 3-oxoacyl-[acyl-carrier-protein] synthase (n-C10:0) (EC 2.3.1.41), encoded by CN24_RS05095 and CN24_RS05070. MetaNetX MNXR81380.
- 3-Oxodecanoyl-[acyl-carrier protein] + H+ + NADPH <-> (R)-3-Hydroxydecanoyl-[acyl-carrier protein] + NADP+ in the cytosol. 3-oxoacyl-[acyl-carrier-protein] reductase (n-C10:0) (EC 1.1.1.100), encoded by CN24_RS05090. MetaNetX MNXR68183.
- (R)-3-Hydroxydecanoyl-[acyl-carrier protein] -> H2O + trans-Dec-2-enoyl-[acyl-carrier protein] in the cytosol. 3-hydroxyacyl-[acyl-carrier-protein] dehydratase (n-C10:0) (EC 4.2.1.59), no gene assigned. MetaNetX MNXR68167.
- H+ + NADH + trans-Dec-2-enoyl-[acyl-carrier protein] -> Decanoyl-ACP (n-C10:0ACP) + NAD+ in the cytosol. enoyl-[acyl-carrier-protein] reductase (NADH) (n-C10:0) (EC 1.3.1.9), no gene assigned. MetaNetX MNXR68768.
- Decanoyl-ACP (n-C10:0ACP) + H+ + Malonyl-[acyl-carrier protein] -> 3-Oxododecanoyl-[acyl-carrier protein] + acyl carrier protein + CO2 in the cytosol. 3-oxoacyl-[acyl-carrier-protein] synthase (n-C12:0) (EC 2.3.1.41), encoded by CN24_RS05070 and CN24_RS05095. MetaNetX MNXR81381.
- 3-Oxododecanoyl-[acyl-carrier protein] + H+ + NADPH <-> (R)-3-Hydroxydodecanoyl-[acyl-carrier protein] + NADP+ in the cytosol. 3-oxoacyl-[acyl-carrier-protein] reductase (n-C12:0) (EC 1.1.1.100), encoded by CN24_RS05090. MetaNetX MNXR68184.
- (R)-3-Hydroxydodecanoyl-[acyl-carrier protein] -> H2O + trans-Dodec-2-enoyl-[acyl-carrier protein] in the cytosol. 3-hydroxyacyl-[acyl-carrier-protein] dehydratase (n-C12:0) (EC 4.2.1.59), no gene assigned. MetaNetX MNXR68168.
- H+ + NADH + trans-Dodec-2-enoyl-[acyl-carrier protein] -> Dodecanoyl-ACP (n-C12:0ACP) + NAD+ in the cytosol. enoyl-[acyl-carrier-protein] reductase (NADH) (n-C12:0) (EC 1.3.1.9), no gene assigned. MetaNetX MNXR68770.
- Dodecanoyl-ACP (n-C12:0ACP) + H+ + Malonyl-[acyl-carrier protein] -> 3-Oxotetradecanoyl-[acyl-carrier protein] + acyl carrier protein + CO2 in the cytosol. 3-oxoacyl-[acyl-carrier-protein] synthase (n-C14:0) (EC 2.3.1.41), encoded by CN24_RS05070 and CN24_RS05095. MetaNetX MNXR81382.
- 3-Oxotetradecanoyl-[acyl-carrier protein] + H+ + NADPH <-> (R)-3-Hydroxytetradecanoyl-[acyl-carrier protein] + NADP+ in the cytosol. 3-oxoacyl-[acyl-carrier-protein] reductase (n-C14:0) (EC 1.1.1.100), encoded by CN24_RS05090. MetaNetX MNXR68185.
- (R)-3-Hydroxytetradecanoyl-[acyl-carrier protein] -> H2O + trans-Tetradec-2-enoyl-[acyl-carrier protein] in the cytosol. 3-hydroxyacyl-[acyl-carrier-protein] dehydratase (n-C14:0) (EC 4.2.1.59), no gene assigned. MetaNetX MNXR68170.
- H+ + NADH + trans-Tetradec-2-enoyl-[acyl-carrier protein] -> Myristoyl-ACP (n-C14:0ACP) + NAD+ in the cytosol. enoyl-[acyl-carrier-protein] reductase (NADH) (n-C14:0) (EC 1.3.1.9), no gene assigned. MetaNetX MNXR68773.
- H+ + Malonyl-[acyl-carrier protein] + Myristoyl-ACP (n-C14:0ACP) -> 3-Oxohexadecanoyl-[acyl-carrier protein] + acyl carrier protein + CO2 in the cytosol. 3-oxoacyl-[acyl-carrier-protein] synthase (n-C16:0) (EC 2.3.1.41), encoded by CN24_RS05070 and CN24_RS05095. MetaNetX MNXR81383.
- 3-Oxohexadecanoyl-[acyl-carrier protein] + H+ + NADPH <-> R-3-hydroxypalmitoyl-[acyl-carrier protein] + NADP+ in the cytosol. 3-oxoacyl-[acyl-carrier-protein] reductase (n-C16:0) (EC 1.1.1.100), encoded by CN24_RS05090. MetaNetX MNXR68186.
- R-3-hydroxypalmitoyl-[acyl-carrier protein] -> H2O + trans-Hexadec-2-enoyl-[acyl-carrier protein] in the cytosol. 3-hydroxyacyl-[acyl-carrier-protein] dehydratase (n-C16:0) (EC 4.2.1.59), no gene assigned. MetaNetX MNXR68172.
- H+ + NADH + trans-Hexadec-2-enoyl-[acyl-carrier protein] -> NAD+ + Palmitoyl-ACP (n-C16:0ACP) in the cytosol. enoyl-[acyl-carrier-protein] reductase (NADH) (n-C16:0) (EC 1.3.1.9), no gene assigned. MetaNetX MNXR74372.
- H+ + Malonyl-[acyl-carrier protein] + Palmitoyl-ACP (n-C16:0ACP) -> 3-Oxooctadecanoyl-[acyl-carrier protein] + acyl carrier protein + CO2 in the cytosol. 3-oxoacyl-[acyl-carrier-protein] synthase (n-C18:0) (EC 2.3.1.41), encoded by CN24_RS05095 and CN24_RS05070. MetaNetX MNXR79893.
- 3-Oxooctadecanoyl-[acyl-carrier protein] + H+ + NADPH <-> (R)-3-Hydroxyoctadecanoyl-[acyl-carrier protein] + NADP+ in the cytosol. 3-oxoacyl-[acyl-carrier-protein] reductase (n-C18:0) (EC 1.1.1.100), encoded by CN24_RS05090. MetaNetX MNXR27735.
- (R)-3-Hydroxyoctadecanoyl-[acyl-carrier protein] -> H2O + trans-octadec-2-enoyl-[acyl-carrier protein] in the cytosol. 3-hydroxyacyl-[acyl-carrier-protein] dehydratase (n-C18:0) (EC 4.2.1.59), no gene assigned. MetaNetX MNXR27736.
- H+ + NADH + trans-octadec-2-enoyl-[acyl-carrier protein] -> NAD+ + Octadecanoyl-ACP (n-C18:0ACP) in the cytosol. enoyl-[acyl-carrier-protein] reductase (NADH) (n-C18:0) (EC 1.3.1.9), no gene assigned. MetaNetX MNXR27738.

Genes: CN24_RS05090, CN24_RS05095, CN24_RS05070

Subsystem: Fatty acid synthesis